One subsystem of AGORA2 Bifidobacterium bifidum NCIMB 41171, a genome-scale metabolic model of Bifidobacterium bifidum NCIMB 41171, version 2.01: 9 reactions and 4 genes.

reaction | equation | compartment | EC | gene rule | PMID
Amylomaltase (maltotriose) | Maltose + maltotriose => D-glucose + Maltotetraose | cytosol | 2.4.1.25 | 398513.5.peg.1502 | -
Amylomaltase (maltotetraose) | Maltose + Maltotetraose => D-glucose + maltopentaose | cytosol | 2.4.1.25 | 398513.5.peg.1502 | -
Amylomaltase (maltopentaose) | Maltose + maltopentaose => D-glucose + Maltohexaose | cytosol | 2.4.1.25 | 398513.5.peg.1502 | -
Amylomaltase (maltohexaose) | Maltose + Maltohexaose => D-glucose + maltoheptaose | cytosol | 2.4.1.25 | 398513.5.peg.1502 | -
beta-fructofuranosidase | Water + Sucrose 6-phosphate => D-Fructose + D-Glucose 6-phosphate | cytosol | 3.2.1.26 | 398513.5.peg.1172 | -
Glycogen phosphorylase | Glycogen + proton + hydrogenphosphate <=> D-Glucose 1-phosphate + glycogen(n-1) | cytosol | 2.4.1.1 | 398513.5.peg.10 | -
Alpha-Glucosidase | Water + Maltose => 2 D-glucose | cytosol | 3.2.1.20 | 398513.5.peg.1671 | -
maltose-6-phosphate hydrolase | Water + Maltose 6-phosphate => D-Glucose 6-phosphate + D-glucose | cytosol | 3.2.1.122 | - | -
Alpha, Alpha-Trehalase | Water + Trehalose => 2 D-glucose | cytosol | 3.2.1.28 | - | -

Subsystem: Starch and sucrose metabolism